Metabolic pathways - Enhydra lutris kenyoni (northern sea otter) (part 5 of 14)
KEGG pathway elk01100
Organism: Enhydra lutris kenyoni (northern sea otter) (Eukaryotes > Animals > Mammals > Carnivora)
Derived from the reference map by orthology, which does not show that the pathway is active here.

Inositol phosphate metabolism, PI=> PIP2 => Ins(1,4,5)P3 => Ins(1,3,4,5)P4 (module M00130, complete in this genome):
(4) D-myo-Inositol 1,4,5-trisphosphate <=> 1D-myo-Inositol 1,3,4,5-tetrakisphosphate. ATP + D-myo-Inositol 1,4,5-trisphosphate <=> ADP + 1D-myo-Inositol 1,3,4,5-tetrakisphosphate (R03433, EC 2.7.1.127). Catalysed by 1D-myo-inositol-triphosphate 3-kinase: 111140320, 111150765, 111161498.

Inositol phosphate metabolism, Ins(1,3,4,5)P4 => Ins(1,3,4)P3 => myo-inositol (module M00131, complete in this genome):
(1) 1D-myo-Inositol 1,3,4,5-tetrakisphosphate <=> 1D-myo-Inositol 1,3,4-trisphosphate. 1D-myo-Inositol 1,3,4,5-tetrakisphosphate + H2O <=> 1D-myo-Inositol 1,3,4-trisphosphate + Orthophosphate (R03430, EC 3.1.3.56). Catalysed by inositol polyphosphate 5-phosphatase INPP5A: 111145269; inositol polyphosphate 5-phosphatase INPP5J/K: 111151737, 111160074.
(2) 1D-myo-Inositol 1,3,4-trisphosphate <=> D-myo-Inositol 3,4-bisphosphate. 1D-myo-Inositol 1,3,4-trisphosphate + H2O <=> D-myo-Inositol 3,4-bisphosphate + Orthophosphate (R03427, EC 3.1.3.57). Catalysed by inositol polyphosphate 1-phosphatase: 111140882.
(3) D-myo-Inositol 3,4-bisphosphate <=> 1D-myo-Inositol 3-phosphate. D-myo-Inositol 3,4-bisphosphate + H2O <=> 1D-myo-Inositol 3-phosphate + Orthophosphate (R04372, EC 3.1.3.66). Catalysed by inositol polyphosphate-4-phosphatase: 111149029, 111155844.
(4) 1D-myo-Inositol 3-phosphate <=> myo-Inositol. 1D-myo-Inositol 3-phosphate + H2O <=> myo-Inositol + Orthophosphate (R01187, EC 3.1.3.25). Catalysed by myo-inositol-1(or 4)-monophosphatase: 111142598, 111156796.

Glycosaminoglycan biosynthesis, linkage tetrasaccharide (module M00057, complete in this genome):
(1) [Protein]-L-serine <=> (Xyl)1 (Ser)1. UDP-D-xylose + [Protein]-L-serine <=> UDP + G00154 (R05925, EC 2.4.2.26). Catalysed by protein xylosyltransferase: 111151373, 111156268.
(2) (Xyl)1 (Ser)1 <=> (Gal)1 (Xyl)1 (Ser)1. UDP-D-galactose + G00154 <=> UDP + G00155 (R05926, EC 2.4.1.133). Catalysed by xylosylprotein 4-beta-galactosyltransferase: 111158893.
(3) (Gal)1 (Xyl)1 (Ser)1 <=> (Gal)2 (Xyl)1 (Ser)1. UDP-D-galactose + G00155 <=> UDP + G00156 (R05927, EC 2.4.1.134). Catalysed by galactosylxylosylprotein 3-beta-galactosyltransferase: 111154922.
(4) (Gal)2 (Xyl)1 (Ser)1 <=> (Gal)2 (GlcA)1 (Xyl)1 (Ser)1. UDP-D-glucuronate + G00156 <=> UDP + G00157 (R05928, EC 2.4.1.135). Catalysed by galactosylgalactosylxylosylprotein 3-beta-glucuronosyltransferase 3: 111150202.

Melatonin biosynthesis, animals, tryptophan => serotonin => melatonin (module M00037, complete in this genome):
(1) L-Tryptophan <=> 5-Hydroxy-L-tryptophan. Tetrahydrobiopterin + L-Tryptophan + Oxygen <=> 5-Hydroxy-L-tryptophan + Dihydrobiopterin + H2O (R01814, EC 1.14.16.4). Catalysed by tryptophan 5-monooxygenase: 111142174, 111150060.
(2) 5-Hydroxy-L-tryptophan <=> Serotonin. 5-Hydroxy-L-tryptophan <=> Serotonin + CO2 (R02701, EC 4.1.1.28). Catalysed by aromatic-L-amino-acid/L-tryptophan decarboxylase: 111157035.
(3) Serotonin <=> N-Acetylserotonin. Acetyl-CoA + Serotonin <=> CoA + N-Acetylserotonin (R02911, EC 2.3.1.87). Catalysed by arylalkylamine N-acetyltransferase: 111160461.
(4) N-Acetylserotonin <=> Melatonin. S-Adenosyl-L-methionine + N-Acetylserotonin <=> S-Adenosyl-L-homocysteine + Melatonin (R03130, EC 2.1.1.4). Catalysed by acetylserotonin O-methyltransferase: 111157193.

Histidine degradation, histidine => N-formiminoglutamate => glutamate (module M00045, complete in this genome):
(1) L-Histidine <=> Urocanate. L-Histidine <=> Urocanate + Ammonia (R01168, EC 4.3.1.3). Catalysed by histidine ammonia-lyase: 111142184.
(2) Urocanate <=> 4-Imidazolone-5-propanoate. 4-Imidazolone-5-propanoate <=> Urocanate + H2O (R02914, EC 4.2.1.49). Catalysed by urocanate hydratase: 111159115.
(3) 4-Imidazolone-5-propanoate <=> N-Formimino-L-glutamate. 4-Imidazolone-5-propanoate + H2O <=> N-Formimino-L-glutamate (R02288, EC 3.5.2.7). Catalysed by imidazolonepropionase: 111142134.
(4) N-Formimino-L-glutamate <=> N-Formyl-L-glutamate. Reaction R02286. No gene is listed for this step.
(5) N-Formyl-L-glutamate <=> L-Glutamate. Reaction R00525. No gene is listed for this step.
  Alternative to steps 4-5: N-Formimino-L-glutamate <=> L-Glutamate. 5-Formiminotetrahydrofolate + L-Glutamate <=> Tetrahydrofolate + N-Formimino-L-glutamate (R02287, EC 2.1.2.5). Catalysed by glutamate formiminotransferase / formiminotetrahydrofolate cyclodeaminase: 111155802.

Glycine cleavage system (module M00621, complete in this genome):
(1) Glycine + Lipoylprotein <=> [Protein]-S8-aminomethyldihydrolipoyllysine + CO2 (R03425, EC 1.4.4.2). Catalysed by glycine cleavage system P protein (glycine dehydrogenase): 111156624.
(2) [Protein]-S8-aminomethyldihydrolipoyllysine + Tetrahydrofolate <=> Dihydrolipoylprotein + 5,10-Methylenetetrahydrofolate + Ammonia (R04125, EC 2.1.2.10). Catalysed by glycine cleavage system T protein (aminomethyltransferase): 111144024.
(3) Dihydrolipoylprotein <=> Lipoylprotein. Dihydrolipoylprotein + NAD+ <=> Lipoylprotein + NADH + H+ (R03815, EC 1.8.1.4). Catalysed by dihydrolipoyl dehydrogenase: 111155288.
(4) From the substrate of step 2: Glycine + Tetrahydrofolate <=> Ammonia + 5,10-Methylenetetrahydrofolate. Glycine + Tetrahydrofolate + NAD+ <=> 5,10-Methylenetetrahydrofolate + Ammonia + CO2 + NADH + H+ (R01221, EC 1.4.1.27). Catalysed by glycine cleavage system P protein (glycine dehydrogenase): 111156624; dihydrolipoyl dehydrogenase: 111155288; glycine cleavage system T protein (aminomethyltransferase): 111144024; glycine cleavage system H protein: 111152838.

Galactose degradation, Leloir pathway, galactose => alpha-D-glucose-1P (module M00632, complete in this genome):
(1) D-Galactose <=> alpha-D-Galactose (R10619, EC 5.1.3.3). Catalysed by aldose 1-epimerase: GALM (111158370).
(2) alpha-D-Galactose <=> alpha-D-Galactose 1-phosphate. ATP + alpha-D-Galactose <=> ADP + alpha-D-Galactose 1-phosphate (R01092, EC 2.7.1.6). Catalysed by galactokinase: 111160263.
(3) alpha-D-Galactose 1-phosphate + UDP-glucose <=> UDP-alpha-D-galactose + D-Glucose 1-phosphate. UDP-glucose + alpha-D-Galactose 1-phosphate <=> D-Glucose 1-phosphate + UDP-alpha-D-galactose (R00955, EC 2.7.7.12). Catalysed by UDPglucose--hexose-1-phosphate uridylyltransferase: 111145813.
(4) UDP-alpha-D-galactose <=> UDP-glucose. UDP-glucose <=> UDP-alpha-D-galactose (R00291, EC 5.1.3.2). Catalysed by UDP-glucose 4-epimerase: 111154728.

Sulfoglycolipids biosynthesis, ceramide/1-alkyl-2-acylglycerol => sulfatide/seminolipid (module M00067, complete in this genome):
(1) N-Acylsphingosine <=> Galactosylceramide. UDP-alpha-D-galactose + N-Acylsphingosine <=> UDP + Galactosylceramide (R01500, EC 2.4.1.47). Catalysed by ceramide galactosyltransferase: 111156987.
(2) Galactosylceramide <=> Sulfatide. 3'-Phosphoadenylyl sulfate + Galactosylceramide <=> Adenosine 3',5'-bisphosphate + Sulfatide (R04017, EC 2.8.2.11). Catalysed by galactosylceramide sulfotransferase: 111160045.
(3) New starting compound: 1-Alkyl-2-acylglycerol <=> Galactosyl-1-alkyl-2-acylglycerol. 1-Alkyl-2-acylglycerol + UDP-alpha-D-galactose <=> Galactosyl-1-alkyl-2-acylglycerol + UDP (R10804, EC 2.4.1.47). Catalysed by ceramide galactosyltransferase: 111156987.
(4) Galactosyl-1-alkyl-2-acylglycerol <=> Seminolipid. 3'-Phosphoadenylyl sulfate + Galactosyl-1-alkyl-2-acylglycerol <=> Adenosine 3',5'-bisphosphate + Seminolipid (R10805, EC 2.8.2.11). Catalysed by galactosylceramide sulfotransferase: 111160045.

Dermatan sulfate degradation (module M00076, complete in this genome):
(1) Dermatan sulfate <=> (GalNAc)2 (GlcA)1 (LIdoA)1 (S)3. Reaction R07820. No gene is listed for this step.
(2) (GalNAc)2 (GlcA)1 (LIdoA)1 (S)3 <=> (GalNAc)2 (GlcA)1 (LIdoA)1 (S)2. G13041 + H2O <=> G13042 + Sulfate (R07821, EC 3.1.6.13). Catalysed by iduronate 2-sulfatase: 111158976.
(3) (GalNAc)2 (GlcA)1 (LIdoA)1 (S)2 <=> (GalNAc)2 (GlcA)1 (S)2. G13042 + H2O <=> G12336 + L-Iduronic acid (R07822, EC 3.2.1.76). Catalysed by L-iduronidase: IDUA.
(4) (GalNAc)2 (GlcA)1 (S)2 <=> (GalNAc)2 (GlcA)1 (S)1. G12336 + H2O <=> G13043 + Sulfate (R07823, EC 3.1.6.12). Catalysed by arylsulfatase B: 111148285.
(5) (GalNAc)2 (GlcA)1 (S)1 <=> DWA-2. G13043 + H2O <=> DWA-2 + N-Acetylgalactosamine (R07824, EC 3.2.1.35). Catalysed by hyaluronoglucosaminidase: HYAL3 (111143952), HYAL1 (111144050), HYAL2 (111144346), 111151847, 111151911, 111151913, 111152116.

Fatty acid biosynthesis, initiation (module M00082, complete in this genome):
(1) Acetyl-CoA <=> Malonyl-CoA. ATP + Acetyl-CoA + HCO3- <=> ADP + Orthophosphate + Malonyl-CoA (R00742, EC 6.4.1.2). Catalysed by acetyl-CoA carboxylase / biotin carboxylase 2: 111156399; acetyl-CoA carboxylase / biotin carboxylase 1: 111151230.
(2) Malonyl-CoA <=> Malonyl-[acyl-carrier protein]. Malonyl-CoA + Acyl-carrier protein <=> CoA + Malonyl-[acyl-carrier protein] (R01626, EC 2.3.1.39, 2.3.1.85). Catalysed by [acyl-carrier-protein] S-malonyltransferase: 111157679; fatty acid synthase, animal type: 111160286.
(3) From the substrate of step 1: Acetyl-CoA <=> Acetyl-[acyl-carrier protein]. Acetyl-CoA + Acyl-carrier protein <=> CoA + Acetyl-[acyl-carrier protein] (R01624, EC 2.3.1.85). Catalysed by fatty acid synthase, animal type: 111160286.
(4) Acetyl-[acyl-carrier protein] + Malonyl-[acyl-carrier protein] <=> Acetoacetyl-[acp]. Reaction R04355 (111160286, 111155083), as in step 1 of module M00083.

Triacylglycerol biosynthesis (module M00089, complete in this genome):
(1) sn-Glycerol 3-phosphate <=> 1-Acyl-sn-glycerol 3-phosphate. sn-Glycerol 3-phosphate + Acyl-CoA <=> 1-Acyl-sn-glycerol 3-phosphate + CoA (R00851, EC 2.3.1.15). Catalysed by glycerol-3-phosphate O-acyltransferase 1/2: 111145178, 111158491; glycerol-3-phosphate O-acyltransferase 3/4: 111144426, 111149009.
(2) 1-Acyl-sn-glycerol 3-phosphate <=> Phosphatidate. Phosphatidate + CoA <=> 1-Acyl-sn-glycerol 3-phosphate + Acyl-CoA (R02241, EC 2.3.1.51). Catalysed by lysophosphatidate acyltransferase: 111146359, 111152218; lysocardiolipin and lysophospholipid acyltransferase: 111154185; lysophospholipid acyltransferase 1/2: MBOAT1 (111138635), MBOAT2 (111154110); lysophosphatidic acid acyltransferase / lysophosphatidylinositol acyltransferase: 111155745, 111158652; lysophosphatidiate acyltransferase: 111144580.
(3) Phosphatidate <=> 1,2-Diacyl-sn-glycerol. Phosphatidate + H2O <=> 1,2-Diacyl-sn-glycerol + Orthophosphate (R02239, EC 3.1.3.4). Catalysed by phospholipid phosphatase: 111142827, 111143080, 111156867, 111161764; phosphatidate phosphatase LPIN: 111141402, 111142445, 111154084.
(4) 1,2-Diacyl-sn-glycerol <=> Triacylglycerol. Triacylglycerol + CoA <=> 1,2-Diacyl-sn-glycerol + Acyl-CoA (R02251, EC 2.3.1.20). Catalysed by diacylglycerol O-acyltransferase 1: 111146542; diacylglycerol O-acyltransferase 2: 111159441; 2-acylglycerol O-acyltransferase 3: 111145496.

UDP-GlcNAc biosynthesis, eukaryotes, Fru-6P => UDP-GlcNAc (module M00892, complete in this genome):
(1) D-Fructose 6-phosphate <=> D-Glucosamine 6-phosphate. L-Glutamine + D-Fructose 6-phosphate <=> L-Glutamate + D-Glucosamine 6-phosphate (R00768, EC 2.6.1.16). Catalysed by glutamine---fructose-6-phosphate transaminase (isomerizing): 111148069, 111158888.
(2) D-Glucosamine 6-phosphate <=> N-Acetyl-D-glucosamine 6-phosphate. Acetyl-CoA + D-Glucosamine 6-phosphate <=> CoA + N-Acetyl-D-glucosamine 6-phosphate (R02058, EC 2.3.1.4). Catalysed by glucosamine-phosphate N-acetyltransferase: 111140653.
(3) N-Acetyl-D-glucosamine 6-phosphate <=> N-Acetyl-alpha-D-glucosamine 1-phosphate (R08193, EC 5.4.2.3). Catalysed by phosphoacetylglucosamine mutase: 111147781.
(4) N-Acetyl-alpha-D-glucosamine 1-phosphate <=> UDP-N-acetyl-alpha-D-glucosamine. UTP + N-Acetyl-alpha-D-glucosamine 1-phosphate <=> Diphosphate + UDP-N-acetyl-alpha-D-glucosamine (R00416, EC 2.7.7.23). Catalysed by UDP-N-acetylglucosamine/UDP-N-acetylgalactosamine diphosphorylase: 111146275, 111151096.

Proline metabolism (module M00972, complete in this genome):
(1) L-Ornithine <=> L-Glutamate 5-semialdehyde. L-Ornithine + 2-Oxoglutarate <=> L-Glutamate 5-semialdehyde + L-Glutamate (R00667, EC 2.6.1.13). Catalysed by ornithine--oxo-acid transaminase: 111144855.
(2) L-Glutamate 5-semialdehyde <=> (S)-1-Pyrroline-5-carboxylate. L-Glutamate 5-semialdehyde <=> (S)-1-Pyrroline-5-carboxylate + H2O (R03314). Non-enzymatic.
(3) (S)-1-Pyrroline-5-carboxylate <=> L-Proline. L-Proline + NAD+ <=> (S)-1-Pyrroline-5-carboxylate + NADH + H+ (R01248, EC 1.5.1.2). Catalysed by pyrroline-5-carboxylate reductase: 111146747, 111150749, 111160377. Alternatively: L-Proline + NADP+ <=> (S)-1-Pyrroline-5-carboxylate + NADPH + H+ (R01251, EC 1.5.1.2). Catalysed by pyrroline-5-carboxylate reductase: 111146747, 111150749, 111160377.
(4) L-Proline <=> (S)-1-Pyrroline-5-carboxylate. L-Proline + Quinone <=> (S)-1-Pyrroline-5-carboxylate + Hydroquinone (R01253, EC 1.5.5.2). Catalysed by proline dehydrogenase: 111142498.

Serine biosynthesis, glycerate-3P => serine (module M00020, complete in this genome):
(1) 3-Phospho-D-glycerate <=> 3-Phosphonooxypyruvate. 3-Phospho-D-glycerate + NAD+ <=> 3-Phosphonooxypyruvate + NADH + H+ (R01513, EC 1.1.1.95). Catalysed by D-3-phosphoglycerate dehydrogenase / 2-oxoglutarate reductase: 111142968.
(2) 3-Phosphonooxypyruvate <=> O-Phospho-L-serine. O-Phospho-L-serine + 2-Oxoglutarate <=> 3-Phosphonooxypyruvate + L-Glutamate (R04173, EC 2.6.1.52). Catalysed by phosphoserine aminotransferase: 111153591.
(3) O-Phospho-L-serine <=> L-Serine. O-Phospho-L-serine + H2O <=> L-Serine + Orthophosphate (R00582, EC 3.1.3.3). Catalysed by phosphoserine phosphatase: 111146302.

GABA (gamma-Aminobutyrate) shunt (module M00027, complete in this genome):
(1) L-Glutamate <=> 4-Aminobutanoate. L-Glutamate <=> 4-Aminobutanoate + CO2 (R00261, EC 4.1.1.15). Catalysed by glutamate decarboxylase: 111139699, 111149803, 111154283.
(2) 4-Aminobutanoate <=> Succinate semialdehyde. 4-Aminobutanoate + 2-Oxoglutarate <=> Succinate semialdehyde + L-Glutamate (R01648, EC 2.6.1.19). Catalysed by 4-aminobutyrate aminotransferase / (S)-3-amino-2-methylpropionate transaminase: 111156046.
(3) Succinate semialdehyde <=> Succinate. Succinate semialdehyde + NAD+ + H2O <=> Succinate + NADH + H+ (R00713, EC 1.2.1.24). Catalysed by succinate-semialdehyde dehydrogenase: 111138616.

C10-C20 isoprenoid biosynthesis, non-plant eukaryotes (module M00367, complete in this genome):
(1) Dimethylallyl diphosphate + Isopentenyl diphosphate <=> Geranyl diphosphate. Dimethylallyl diphosphate + Isopentenyl diphosphate <=> Diphosphate + Geranyl diphosphate (R01658, EC 2.5.1.1). Catalysed by farnesyl diphosphate synthase: 111139000; geranylgeranyl diphosphate synthase, type III: 111160525.
(2) Geranyl diphosphate + Isopentenyl diphosphate <=> trans,trans-Farnesyl diphosphate. Geranyl diphosphate + Isopentenyl diphosphate <=> Diphosphate + trans,trans-Farnesyl diphosphate (R02003, EC 2.5.1.10). Catalysed by farnesyl diphosphate synthase: 111139000; geranylgeranyl diphosphate synthase, type III: 111160525.
(3) trans,trans-Farnesyl diphosphate + Isopentenyl diphosphate <=> Geranylgeranyl diphosphate. trans,trans-Farnesyl diphosphate + Isopentenyl diphosphate <=> Diphosphate + Geranylgeranyl diphosphate (R02061, EC 2.5.1.29). Catalysed by geranylgeranyl diphosphate synthase, type III: 111160525.

Inositol phosphate metabolism, Ins(1,3,4)P3 => phytate (module M00132, complete in this genome):
(1) 1D-myo-Inositol 1,3,4-trisphosphate <=> 1D-myo-Inositol 1,3,4,6-tetrakisphosphate. ATP + 1D-myo-Inositol 1,3,4-trisphosphate <=> ADP + 1D-myo-Inositol 1,3,4,6-tetrakisphosphate (R03429, EC 2.7.1.159). Catalysed by inositol-1,3,4-trisphosphate 5/6-kinase / inositol-tetrakisphosphate 1-kinase: 111148744.
(2) 1D-myo-Inositol 1,3,4,6-tetrakisphosphate <=> 1D-myo-Inositol 1,3,4,5,6-pentakisphosphate. ATP + 1D-myo-Inositol 1,3,4,6-tetrakisphosphate <=> ADP + 1D-myo-Inositol 1,3,4,5,6-pentakisphosphate (R03478, EC 2.7.1.140). Catalysed by inositol-polyphosphate multikinase: 111144965.
(3) 1D-myo-Inositol 1,3,4,5,6-pentakisphosphate <=> Phytic acid. Phytic acid + ADP <=> 1D-myo-Inositol 1,3,4,5,6-pentakisphosphate + ATP (R05202, EC 2.7.1.158). Catalysed by inositol-pentakisphosphate 2-kinase: 111153549.

Glycosaminoglycan biosynthesis, chondroitin sulfate backbone (module M00058, complete in this genome):
(1) (Gal)2 (GlcA)1 (Xyl)1 (Ser)1 <=> (Gal)2 (GalNAc)1 (GlcA)1 (Xyl)1 (Ser)1. UDP-N-acetyl-D-galactosamine + G00157 <=> UDP + G00158 (R05929, EC 2.4.1.174). Catalysed by chondroitin sulfate N-acetylgalactosaminyltransferase 1/2: 111144616, 111144844.
(2) (Gal)2 (GalNAc)1 (GlcA)1 (Xyl)1 (Ser)1 <=> (Gal)2 (GalNAc)1 (GlcA)2 (Xyl)1 (Ser)1. UDP-D-glucuronate + G00158 <=> UDP + G00159 (R05931, EC 2.4.1.226). Catalysed by chondroitin polymerizing factor: CHPF (111153290); chondroitin polymerizing factor 2: CHPF2 (111154423); chondroitin sulfate synthase: 111141263, 111152674.
(3) (Gal)2 (GalNAc)1 (GlcA)2 (Xyl)1 (Ser)1 <=> (Gal)2 (GalNAc)2 (GlcA)2 (Xyl)1 (Ser)1. UDP-N-acetyl-D-galactosamine + G00159 <=> UDP + G00160 (R05932, EC 2.4.1.175). Catalysed by chondroitin polymerizing factor: CHPF; chondroitin sulfate synthase: 111141263, 111152674.

Glycosaminoglycan biosynthesis, heparan sulfate backbone (module M00059, complete in this genome):
(1) (Gal)2 (GlcA)1 (Xyl)1 (Ser)1 <=> (Gal)2 (GlcA)1 (GlcNAc)1 (Xyl)1 (Ser)1. UDP-N-acetyl-D-glucosamine + G00157 <=> UDP + G00162 (R05930, EC 2.4.1.223). Catalysed by alpha-1,4-N-acetylglucosaminyltransferase EXTL2: 111143177; alpha-1,4-N-acetylglucosaminyltransferase EXTL3: 111153998.
(2) (Gal)2 (GlcA)1 (GlcNAc)1 (Xyl)1 (Ser)1 <=> (Gal)2 (GlcA)2 (GlcNAc)1 (Xyl)1 (Ser)1. UDP-D-glucuronate + G00162 <=> UDP + G00163 (R05935, EC 2.4.1.225). Catalysed by glucuronyl/N-acetylglucosaminyl transferase EXT1: 111146555; glucuronyl/N-acetylglucosaminyl transferase EXT2: 111150031.
(3) (Gal)2 (GlcA)2 (GlcNAc)1 (Xyl)1 (Ser)1 <=> (Gal)2 (GlcA)2 (GlcNAc)2 (Xyl)1 (Ser)1. UDP-N-acetyl-D-glucosamine + G00163 <=> UDP + G00164 (R05936, EC 2.4.1.224). Catalysed by alpha-1,4-N-acetylglucosaminyltransferase EXTL1: 111154894; alpha-1,4-N-acetylglucosaminyltransferase EXTL3: 111153998.

Creatine pathway (module M00047, complete in this genome):
(1) L-Arginine <=> Guanidinoacetate. L-Arginine + Glycine <=> L-Ornithine + Guanidinoacetate (R00565, EC 2.1.4.1). Catalysed by glycine amidinotransferase: 111160090.
(2) Guanidinoacetate <=> Creatine. S-Adenosyl-L-methionine + Guanidinoacetate <=> S-Adenosyl-L-homocysteine + Creatine (R01883, EC 2.1.1.2). Catalysed by guanidinoacetate N-methyltransferase: 111161694.
(3) Creatine <=> Phosphocreatine. ATP + Creatine <=> ADP + Phosphocreatine (R01881, EC 2.7.3.2). Catalysed by creatine kinase: 111148264, 111148643, 111162227; creatine kinase M-type: 111160722.
(4) Phosphocreatine <=> Creatinine. Phosphocreatine <=> Creatinine + Orthophosphate (R07420). Non-enzymatic.

Conjugated bile acid biosynthesis, cholate => taurocholate/glycocholate (module M00106, complete in this genome):
(1) Cholic acid <=> Choloyl-CoA. ATP + Cholic acid + CoA <=> AMP + Diphosphate + Choloyl-CoA (R02794, EC 6.2.1.7). Catalysed by solute carrier family 27 (fatty acid transporter), member 5: SLC27A5 (111139861).
(2) Choloyl-CoA <=> Taurocholate. Choloyl-CoA + Taurine <=> CoA + Taurocholate (R03720, EC 2.3.1.65). Catalysed by bile acid-CoA:amino acid N-acyltransferase: 111145724, 111145726.
(3) From the product of step 1: Choloyl-CoA <=> Glycocholate. Choloyl-CoA + Glycine <=> CoA + Glycocholate (R03718, EC 2.3.1.65). Catalysed by bile acid-CoA:amino acid N-acyltransferase: 111145724, 111145726.

Proline biosynthesis, glutamate => proline (module M00015, complete in this genome):
(1) L-Glutamate <=> L-Glutamyl 5-phosphate. ATP + L-Glutamate <=> ADP + L-Glutamyl 5-phosphate (R00239, EC 2.7.2.11). Catalysed by delta-1-pyrroline-5-carboxylate synthetase: 111144881.
(2) L-Glutamyl 5-phosphate <=> L-Glutamate 5-semialdehyde. L-Glutamate 5-semialdehyde + Orthophosphate + NADP+ <=> L-Glutamyl 5-phosphate + NADPH + H+ (R03313, EC 1.2.1.41). Catalysed by delta-1-pyrroline-5-carboxylate synthetase: 111144881.
(3) L-Glutamate 5-semialdehyde <=> (S)-1-Pyrroline-5-carboxylate. L-Glutamate 5-semialdehyde <=> (S)-1-Pyrroline-5-carboxylate + H2O (R03314). Non-enzymatic.
(4) (S)-1-Pyrroline-5-carboxylate <=> L-Proline. Reaction R01251 (111146747, 111150749, 111160377), as in step 3 of module M00972.

Acylglycerol degradation (module M00098, complete in this genome):
(1) Triacylglycerol <=> 1,2-Diacyl-sn-glycerol. Triacylglycerol + H2O <=> 1,2-Diacyl-sn-glycerol + Fatty acid (R02250, EC 3.1.1.3). Catalysed by bile salt-stimulated lipase: 111145589; patatin-like phospholipase domain-containing protein 3: PNPLA3 (111157584); pancreatic triacylglycerol lipase: 111144944; pancreatic lipase-related protein 1: 111144940; pancreatic lipase-related protein 2: 111145145; pancreatic lipase-related protein 3: 111145307; gastric triacylglycerol lipase: 111145260; patatin-like phospholipase domain-containing protein 2: PNPLA2 (111150106); hepatic triacylglycerol lipase: 111153303; endothelial lipase: 111142495.
(2) 1,2-Diacyl-sn-glycerol <=> 1-Acylglycerol. 1,2-Diacyl-sn-glycerol + H2O <=> 1-Acylglycerol + Fatty acid (R02687, EC 3.1.1.3). Catalysed by bile salt-stimulated lipase: 111145589; patatin-like phospholipase domain-containing protein 3: PNPLA3; pancreatic triacylglycerol lipase: 111144944; pancreatic lipase-related protein 1: 111144940; pancreatic lipase-related protein 2: 111145145; pancreatic lipase-related protein 3: 111145307; gastric triacylglycerol lipase: 111145260; patatin-like phospholipase domain-containing protein 2: PNPLA2; hepatic triacylglycerol lipase: 111153303; endothelial lipase: 111142495.
(3) 1-Acylglycerol <=> Glycerol. 1-Acylglycerol + H2O <=> Glycerol + Fatty acid (R01351, EC 3.1.1.23). Catalysed by acylglycerol lipase: 111159087; abhydrolase domain-containing protein 16A: ABHD16A (111152297).

Propanoyl-CoA metabolism, propanoyl-CoA => succinyl-CoA (module M00741, complete in this genome):
(1) Propanoyl-CoA <=> (S)-Methylmalonyl-CoA. ATP + Propanoyl-CoA + HCO3- <=> ADP + Orthophosphate + (S)-Methylmalonyl-CoA (R01859, EC 6.4.1.3). Catalysed by propionyl-CoA carboxylase alpha subunit: PCCA (111146952); propionyl-CoA carboxylase beta subunit: PCCB (111154989).
(2) (S)-Methylmalonyl-CoA <=> (R)-Methylmalonyl-CoA. (R)-Methylmalonyl-CoA <=> (S)-Methylmalonyl-CoA (R02765, EC 5.1.99.1). Catalysed by methylmalonyl-CoA/ethylmalonyl-CoA epimerase: 111152639.
(3) (R)-Methylmalonyl-CoA <=> Succinyl-CoA (R00833, EC 5.4.99.2). Catalysed by methylmalonyl-CoA mutase: MMUT (111139987).

Betaine biosynthesis, choline => betaine (module M00555, complete in this genome):
(1) Choline <=> Betaine aldehyde. Choline + Acceptor <=> Betaine aldehyde + Reduced acceptor (R01025, EC 1.1.99.1). Catalysed by choline dehydrogenase: 111143739.
(2) Betaine aldehyde <=> Betaine. Betaine aldehyde + NAD+ + H2O <=> Betaine + NADH + 2 H+ (R02565, EC 1.2.1.8). Catalysed by aldehyde dehydrogenase family 7 member A1: 111148305. Alternatively: Betaine aldehyde + NADP+ + H2O <=> Betaine + NADPH + 2 H+ (R02566, EC 1.2.1.8). Catalysed by aldehyde dehydrogenase family 7 member A1: 111148305.

Glycosphingolipid biosynthesis, ganglio series, LacCer => GT3 (module M00069, complete in this genome):
(1) Lactosylceramide <=> GM3. CMP-N-acetylneuraminate + Lactosylceramide <=> CMP + GM3 (R05937, EC 2.4.3.9). Catalysed by lactosylceramide alpha-2,3-sialyltransferase (sialyltransferase 9): 111148102.
(2) GM3 <=> GD3. CMP-N-acetylneuraminate + GM3 <=> CMP + GD3 (R05940, EC 2.4.3.8). Catalysed by alpha-N-acetylneuraminate alpha-2,8-sialyltransferase (sialyltransferase 8A): 111159987.
(3) GD3 <=> GT3. CMP-N-acetylneuraminate + GD3 <=> CMP + GT3 (R05947, EC 2.4.3.8). Catalysed by alpha-N-acetyl-neuraminate alpha-2,8-sialyltransferase (sialyltransferase 8E): 111142642; alpha-N-acetylneuraminate alpha-2,8-sialyltransferase (sialyltransferase 8A): 111159987.

Phosphatidylcholine (PC) biosynthesis, choline => PC (module M00090, complete in this genome):
(1) Choline <=> Choline phosphate. ATP + Choline <=> ADP + Choline phosphate (R01021, EC 2.7.1.32). Catalysed by choline/ethanolamine kinase: 111149619, 111157491.
(2) Choline phosphate <=> CDP-choline. CTP + Choline phosphate <=> Diphosphate + CDP-choline (R01890, EC 2.7.7.15). Catalysed by choline-phosphate cytidylyltransferase: PCYT1B (111150513), PCYT1A (111155080).
(3) CDP-choline <=> Phosphatidylcholine. CDP-choline + 1,2-Diacyl-sn-glycerol <=> CMP + Phosphatidylcholine (R01321, EC 2.7.8.2). Catalysed by diacylglycerol cholinephosphotransferase: 111142085; choline/ethanolamine phosphotransferase: 111143467.

Phosphatidylcholine (PC) biosynthesis, PE => PC (module M00091, complete in this genome):
(1) Phosphatidylethanolamine <=> Phosphatidyl-N-methylethanolamine. S-Adenosyl-L-methionine + Phosphatidylethanolamine <=> S-Adenosyl-L-homocysteine + Phosphatidyl-N-methylethanolamine (R02056, EC 2.1.1.17). Catalysed by phosphatidylethanolamine/phosphatidyl-N-methylethanolamine N-methyltransferase: 111139247.
(2) Phosphatidyl-N-methylethanolamine <=> Phosphatidyl-N-dimethylethanolamine. S-Adenosyl-L-methionine + Phosphatidyl-N-methylethanolamine <=> S-Adenosyl-L-homocysteine + Phosphatidyl-N-dimethylethanolamine (R03424, EC 2.1.1.71). Catalysed by phosphatidylethanolamine/phosphatidyl-N-methylethanolamine N-methyltransferase: 111139247.
(3) Phosphatidyl-N-dimethylethanolamine <=> Phosphatidylcholine. S-Adenosyl-L-methionine + Phosphatidyl-N-dimethylethanolamine <=> S-Adenosyl-L-homocysteine + Phosphatidylcholine (R01320, EC 2.1.1.71). Catalysed by phosphatidylethanolamine/phosphatidyl-N-methylethanolamine N-methyltransferase: 111139247.

Phosphatidylethanolamine (PE) biosynthesis, ethanolamine => PE (module M00092, complete in this genome):
(1) Ethanolamine <=> Ethanolamine phosphate. ATP + Ethanolamine <=> ADP + Ethanolamine phosphate (R01468, EC 2.7.1.82). Catalysed by ethanolamine kinase: 111151078, 111159948; choline/ethanolamine kinase: 111149619, 111157491.
(2) Ethanolamine phosphate <=> CDP-ethanolamine. CTP + Ethanolamine phosphate <=> Diphosphate + CDP-ethanolamine (R02038, EC 2.7.7.14). Catalysed by ethanolamine-phosphate cytidylyltransferase: 111160313.
(3) CDP-ethanolamine <=> Phosphatidylethanolamine. CDP-ethanolamine + 1,2-Diacyl-sn-glycerol <=> CMP + Phosphatidylethanolamine (R02057, EC 2.7.8.1). Catalysed by ethanolaminephosphotransferase: 111154106; choline/ethanolamine phosphotransferase: 111143467.

Glycogen biosynthesis, glucose-1P => glycogen/starch (module M00854, complete in this genome):
(1) D-Glucose 1-phosphate <=> UDP-glucose. Reaction R00289 (111147950), as in step 1 of module M00129.
(2) UDP-glucose <=> Amylose. UDP-glucose + Amylose <=> UDP + Amylose (R00292, EC 2.4.1.11). Catalysed by glycogen synthase: 111160708, 111161347; glycogenin: 111148418, 111157153.
(3) From the substrate of step 1: D-Glucose 1-phosphate <=> ADP-glucose. Reaction R00948. No gene is listed for this step.
(4) ADP-glucose <=> Amylose. Reaction R02421. No gene is listed for this step.
(5) Amylose <=> Starch (R02110, EC 2.4.1.18). Catalysed by 1,4-alpha-glucan branching enzyme: 111148010.

Lipoic acid biosynthesis, animals and bacteria, octanoyl-ACP => dihydrolipoyl-H => dihydrolipoyl-E2 (module M00883, complete in this genome):
(1) Octanoyl-[acp] <=> [Glycine cleavage system H]-N6-octanoyl-L-lysine. Octanoyl-[acp] + Glycine cleavage system H <=> [Glycine cleavage system H]-N6-octanoyl-L-lysine + Acyl-carrier protein (R12428, EC 2.3.1.181). Catalysed by lipoyl(octanoyl) transferase 2: LIPT2 (111159508).
(2) [Glycine cleavage system H]-N6-octanoyl-L-lysine <=> Dihydrolipoylprotein. [Glycine cleavage system H]-N6-octanoyl-L-lysine + [Fe-S] cluster scaffold protein carrying a [4Fe-4S]2+ cluster + 2 S-Adenosyl-L-methionine + 2 Reduced [2Fe-2S] ferredoxin + 8 H+ <=> Dihydrolipoylprotein + [Fe-S] cluster scaffold protein + 2 Hydrogen sulfide + 4 Fe2+ + 2 L-Methionine + 2 5'-Deoxyadenosine + 2 Oxidized [2Fe-2S] ferredoxin (R12424, EC 2.8.1.8). Catalysed by lipoyl synthase: 111148983.
(3) Dihydrolipoylprotein <=> Enzyme N6-(dihydrolipoyl)lysine. Dihydrolipoylprotein + Lipoyl-carrier protein E2 <=> Glycine cleavage system H + Enzyme N6-(dihydrolipoyl)lysine (R12432, EC 2.3.1.204). Catalysed by lipoyltransferase 1: LIPT1 (111155898).

Betaine metabolism, animals, betaine => glycine (module M00974, complete in this genome):
(1) Betaine <=> N,N-Dimethylglycine. Betaine + L-Homocysteine <=> N,N-Dimethylglycine + L-Methionine (R02821, EC 2.1.1.5). Catalysed by betaine-homocysteine S-methyltransferase: 111148342.
(2) N,N-Dimethylglycine <=> Sarcosine. N,N-Dimethylglycine + Tetrahydrofolate + Electron-transferring flavoprotein <=> Sarcosine + 5,10-Methylenetetrahydrofolate + Reduced electron-transferring flavoprotein (R01565, EC 1.5.8.4). Catalysed by dimethylglycine dehydrogenase: 111148380.
(3) Sarcosine <=> Glycine. Sarcosine + Tetrahydrofolate + Electron-transferring flavoprotein <=> Glycine + 5,10-Methylenetetrahydrofolate + Reduced electron-transferring flavoprotein (R00611, EC 1.5.8.3). Catalysed by sarcosine dehydrogenase: 111146213.

GPI-anchor remodeling (module M00983, complete in this genome):
(1) C22970 <=> C22971. C22970 + H2O <=> C22971 + Hexadecanoic acid (R13398, EC 3.-.-.-). Catalysed by GPI inositol-deacylase: PGAP1 (111142035).
(2) C22971 <=> C22963. Reaction R13399. No gene is listed for this step.
(3) C22963 <=> C22964. C22963 + H2O <=> C22964 + Unsaturated fatty acid (R13394, EC 3.1.1.-). Catalysed by post-GPI attachment to proteins factor 3: PGAP3 (111151696).
(4) C22964 <=> C22965. C22964 + Stearoyl-CoA <=> C22965 + CoA (R13396, EC 2.3.1.-). Catalysed by post-GPI attachment to proteins factor 2: PGAP2 (111159430).

GDP-Man biosynthesis, Man => GDP-Man (module M01015, complete in this genome):
(1) D-Mannose <=> D-Mannose 6-phosphate. ATP + D-Mannose <=> ADP + D-Mannose 6-phosphate (R01326, EC 2.7.1.1). Catalysed by hexokinase: 111141246, 111144796, 111145071, 111148021.
(2) D-Mannose 6-phosphate <=> D-Mannose 1-phosphate (R01818, EC 5.4.2.8). Catalysed by phosphomannomutase: 111156004, 111157630.
(3) D-Mannose 1-phosphate <=> GDP-mannose. GTP + D-Mannose 1-phosphate <=> Diphosphate + GDP-mannose (R00885, EC 2.7.7.13). Catalysed by mannose-1-phosphate guanylyltransferase: GMPPA (111143361), GMPPB (111143776).

GABA biosynthesis, eukaryotes, putrescine => GABA (module M00135, complete in this genome):
(1) Putrescine <=> N-Acetylputrescine. Reaction R01156. No gene is listed for this step.
(2) N-Acetylputrescine <=> N4-Acetylaminobutanal. N-Acetylputrescine + H2O + Oxygen <=> N4-Acetylaminobutanal + Ammonia + Hydrogen peroxide (R04025, EC 1.4.3.4). Catalysed by monoamine oxidase: 111150422, 111150485.
(3) N4-Acetylaminobutanal <=> 4-Acetamidobutanoate. N4-Acetylaminobutanal + NAD+ + H2O <=> 4-Acetamidobutanoate + NADH + H+ (R05050, EC 1.2.1.3). Catalysed by aldehyde dehydrogenase (NAD+): 111139236, ALDH1B1 (111146290), ALDH2 (111156326), 111160627; aldehyde dehydrogenase family 9 member A1: 111151106; aldehyde dehydrogenase family 7 member A1: 111148305.
(4) 4-Acetamidobutanoate <=> 4-Aminobutanoate. Reaction R01987. No gene is listed for this step.

Lactosylceramide biosynthesis (module M00066, complete in this genome):
(1) N-Acylsphingosine <=> Glucosylceramide. UDP-glucose + N-Acylsphingosine <=> UDP + Glucosylceramide (R01497, EC 2.4.1.80). Catalysed by ceramide glucosyltransferase: 111145657.
(2) Glucosylceramide <=> Lactosylceramide. Glucosylceramide + UDP-alpha-D-galactose <=> Lactosylceramide + UDP (R03354, EC 2.4.1.274). Catalysed by beta-1,4-galactosyltransferase 6: 111142529; beta-1,4-galactosyltransferase 5: 111141506.
